Vitamin B6 metabolism in an organism or community that the file does not name
Subsystem of v7_tac125_gg_growth_bounds (mdziurzynski/tac125_to_pytfa), a genome-scale metabolic model of an organism or community that the file does not name. It holds 9 reactions and 9 genes.
The model file names no subsystems; reactions are grouped by the subsystem or pathway that their identifiers have in BiGG, VMH, KEGG or MetaCyc, so a group may be only a fragment of its pathway.

1. D-erythrose 4-phosphate:NAD+ oxidoreductase, EC 1.2.1.72
   H2O + NAD + D-Erythrose4-phosphate <-> NADH + 2 H+ + 4-Phosphoerythronate  (cytosol)
   Genes: (PSHA_RS15740 and PSHA_RS02915) or PSHA_RS06725

2. 4-phospho-D-erythronate:NAD+ 2-oxidoreductase, EC 1.1.1.290
   NAD + 4-Phosphoerythronate <-> NADH + H+ + 2-Oxo-3-hydroxy-4-phosphobutanoate  (cytosol)
   Genes: PSHA_RS10290

3. O-Phospho-4-hydroxy-L-threonine:2-oxoglutarate aminotransferase, EC 2.6.1.52
   2-Oxoglutarate + 4-(Phosphonooxy)-threonine <-> L-Glutamate + 2-Oxo-3-hydroxy-4-phosphobutanoate  (cytosol)
   Genes: PSHA_RS07000

4. O-Phospho-4-hydroxy-L-threonine phospho-lyase (adding water), EC 4.2.3.1
   H2O + 4-(Phosphonooxy)-threonine -> Phosphate + H+ + 4-Hydroxy-L-threonine  (cytosol)
   Genes: PSHA_RS11710

5. Pyridoxamine-5'-phosphate:oxygen oxidoreductase (deaminating), EC 1.4.3.5
   H2O + O2 + Pyridoxamine phosphate <-> NH3 + Pyridoxal phosphate + H2O2  (cytosol)
   Genes: PSHA_RS03215

6. Pyridoxine 5-phosphate:oxygen oxidoreductase (deaminating), EC 1.4.3.5
   O2 + Pyridoxine phosphate <-> Pyridoxal phosphate + H2O2  (cytosol)
   Genes: PSHA_RS03215

7. NAD-dependent threonine 4-phosphate dehydrogenase, EC 1.1.1.262
   NAD + 4-(Phosphonooxy)-threonine <-> NADH + H+ + 2-Amino-3-oxo-4-phosphonooxybutyrate  (cytosol)
   Genes: PSHA_RS12965

8. rxn05116
   H+ + 2-Amino-3-oxo-4-phosphonooxybutyrate -> CO2 + 3-Amino-2-oxopropyl phosphate  (cytosol)
   Genes: none (spontaneous)

9. pyridoxine 5'-phosphate synthase, EC 2.6.99.2
   1-deoxy-D-xylulose5-phosphate + 3-Amino-2-oxopropyl phosphate -> 2 H2O + Phosphate + 2 H+ + Pyridoxine phosphate  (cytosol)
   Genes: PSHA_RS03590